sample_data (opencobra/cobratoolbox), a genome-scale metabolic model of an organism or community that the file does not name: subsystems with one or two reactions

Arginine Meabolism
- L-Arginine + H2O → Ornithine + Urea in the cytosol. arginase (EC 3.5.3.1), encoded by Arg1.1.

ROS Detoxification
- 2 Hydrogen peroxide → 2 H2O + O2 in the cytosol. catalase (EC 1.11.1.21, 1.11.1.6), encoded by Cat.1.

Ascorbate Metabolism
- Dehydroascorbate + H+ + NADPH → L-Ascorbate + NADP+ in the cytosol. Dehydroascorbate reductase, encoded by Grx1.1 or Grx2.1 or Grx2.2.
- Dehydroascorbate + 2 Reduced glutathione → L-Ascorbate + Oxidized glutathione in the cytosol. Glutathione dehydrogenase (dehydroascorbate reductase) (EC 1.8.5.1), no gene assigned.

Phenylalanine Metabolism
- 2-Oxoglutarate + L-Phenylalanine ⇌ L-Glutamate + Phenylpyruvate in the cytosol. phenylalanine transaminase (EC 2.6.1.1, 2.6.1.5, 2.6.1.57), encoded by Got1.1.

Polyamine Metabolism
- S-Adenosylmethioninamine + Putrescine → 5-Methylthioadenosine + H+ + Spermidine in the cytosol. spermidine synthase (EC 2.5.1.16), encoded by Srm.1.
- S-Adenosylmethioninamine + Spermidine → 5-Methylthioadenosine + H+ + Spermine in the cytosol. spermine synthase (EC 2.5.1.16, 2.5.1.22), encoded by Sms.1.